Purine metabolism (De novo) in an organism or community that the file does not name
Subsystem of SRR9206348.asm1 (Gibbons-Lab/2021_microbiome_course_data), a genome-scale metabolic model of an organism or community that the file does not name. It holds 3 reactions and 4 genes.
The model file names no subsystems; reactions are grouped by the subsystem or pathway that their identifiers have in BiGG, VMH, KEGG or MetaCyc, so a group may be only a fragment of its pathway.

1. Phosphoribosylamine---glycine ligase, EC 6.3.4.13
   ATP + Glycine + 5-Phospho-beta-D-ribosylamine ⇌ ADP + N1-(5-Phospho-D-ribosyl)glycinamide + H+ + Phosphate  (cytosol)
   Genes: k141_18_14
   KEGG R04144; MetaNetX MNXR103139

2. Phosphoribosylformylglycinamidine cyclo-ligase, EC 6.3.3.1
   ATP + 2-(Formamido)-N1-(5-phospho-D-ribosyl)acetamidine → ADP + 5-amino-1-(5-phospho-D-ribosyl)imidazole + Phosphate + H+  (cytosol)
   Genes: k141_18_17
   Rhea 23032, 23033; MetaNetX MNXR138720

3. Phosphoribosylaminoimidazole carboxylase  ATP dependent
   5-amino-1-(5-phospho-D-ribosyl)imidazole + ATP + CO2 + H2O → 5-amino-1-(5-phospho-D-ribosyl)imidazole-4-carboxylate + ADP + 2 H+ + Phosphate  (cytosol)
   Genes: k141_18_21 and k141_18_22
   MetaNetX MNXR95643

Genes: k141_18_21, k141_18_22, k141_18_14, k141_18_17